# Cardiolipin Biosynthesis CL(20:4(5Z,8Z,11Z,14Z)/20:4(5Z,8Z,11Z,14Z)/18:1(11Z)/18:1(11Z)) (SMP0029700, PW030577)

Organism: Homo sapiens
Category: Metabolite Pathway / Metabolic

## Description
Cardiolipin (CL) is an important component of the inner mitochondrial membrane where it constitutes about 20% of the total lipid composition. It is essential for the optimal function of numerous enzymes that are involved in mitochondrial energy metabolism. (Wikipedia) Cardiolipin biosynthesis occurs mainly in the mitochondria, but there also exists an alternative synthesis route for CDP-diacylglycerol that takes place in the endoplasmic reticulum. This second route may supplement this pathway. All membrane-localized enzymes are coloured dark green in the image. First, dihydroxyacetone phosphate (or glycerone phosphate) from glycolysis is used by the cytosolic enzyme glycerol-3-phosphate dehydrogenase [NAD(+)] to synthesize sn-glycerol 3-phosphate. Second, the mitochondrial outer membrane enzyme glycerol-3-phosphate acyltransferase esterifies an acyl-group to the sn-1 position of sn-glycerol 3-phosphate to form 1-acyl-sn-glycerol 3-phosphate (lysophosphatidic acid or LPA). Third, the enzyme 1-acyl-sn-glycerol-3-phosphate acyltransferase converts LPA into phosphatidic acid (PA or 1,2-diacyl-sn-glycerol 3-phosphate) by esterifying an acyl-group to the sn-2 position of the glycerol backbone. PA is then transferred to the inner mitochondrial membrane to continue cardiolipin synthesis. Fourth, magnesium-dependent phosphatidate cytidylyltransferase catalyzes the conversion of PA into CDP-diacylglycerol. Fifth, CDP-diacylglycerol--glycerol-3-phosphate 3-phosphatidyltransferase synthesizes phosphatidylglycerophosphate (PGP). Sixth, phosphatidylglycerophosphatase and protein-tyrosine phosphatase dephosphorylates PGP to form phosphatidylglycerol (PG). Last, cardiolipin synthase catalyzes the synthesis of cardiolipin by transferring a phosphatidyl group from a second CDP-diacylglycerol to PG. It requires a divalent metal cation cofactor.

## Reactions
1. NADH + Dihydroxyacetone phosphate + Hydrogen Ion => NAD + Glycerol 3-phosphate; enzyme: Glycerol-3-phosphate dehydrogenase [NAD(+)], cytoplasmic (GPD1)
2. Arachidonyl-CoA + Glycerol 3-phosphate => Coenzyme A + LPA(20:4(5Z,8Z,11Z,14Z)/0:0); enzyme: Glycerol-3-phosphate acyltransferase 1, mitochondrial (GPAM)
3. LPA(20:4(5Z,8Z,11Z,14Z)/0:0) + Arachidonyl-CoA => Coenzyme A + PA(20:4(5Z,8Z,11Z,14Z)/20:4(5Z,8Z,11Z,14Z)); enzyme: 1-acyl-sn-glycerol-3-phosphate acyltransferase epsilon (AGPAT5)
4. Cytidine triphosphate + PA(20:4(5Z,8Z,11Z,14Z)/20:4(5Z,8Z,11Z,14Z)) => Pyrophosphate + CDP-DG(20:4(5Z,8Z,11Z,14Z)/20:4(5Z,8Z,11Z,14Z)); enzyme: Phosphatidate cytidylyltransferase 2 (CDS2); EC 2.7.7.41
5. CDP-DG(20:4(5Z,8Z,11Z,14Z)/20:4(5Z,8Z,11Z,14Z)) + Glycerol 3-phosphate => Cytidine monophosphate + PGP(20:4(5Z,8Z,11Z,14Z)/20:4(5Z,8Z,11Z,14Z)); enzyme: CDP-diacylglycerol--glycerol-3-phosphate 3-phosphatidyltransferase, mitochondrial (PGS1); EC 2.7.8.5
6. Water + PGP(20:4(5Z,8Z,11Z,14Z)/20:4(5Z,8Z,11Z,14Z)) => Phosphate + PG(20:4(5Z,8Z,11Z,14Z)/20:4(5Z,8Z,11Z,14Z)); enzyme: Phosphatidylglycerophosphatase and protein-tyrosine phosphatase 1 (PTPMT1)
7. CDP-DG(18:1(11Z)/18:1(11Z)) + PG(20:4(5Z,8Z,11Z,14Z)/20:4(5Z,8Z,11Z,14Z)) => Cytidine monophosphate + CL(20:4(5Z,8Z,11Z,14Z)/20:4(5Z,8Z,11Z,14Z)/18:1(11Z)/18:1(11Z)); enzyme: Cardiolipin synthase (CRLS1)

## Linked pathways
Glycolysis via Dihydroxyacetone phosphate

## Proteins
Phosphatidate cytidylyltransferase 2 (CDS2, O95674); Cardiolipin synthase (CRLS1, Q9UJA2); CDP-diacylglycerol--glycerol-3-phosphate 3-phosphatidyltransferase, mitochondrial (PGS1, Q32NB8); Glycerol-3-phosphate acyltransferase 1, mitochondrial (GPAM, Q9HCL2); Glycerol-3-phosphate dehydrogenase [NAD(+)], cytoplasmic (GPD1, P21695); Phosphatidylglycerophosphatase and protein-tyrosine phosphatase 1 (PTPMT1, Q8WUK0); 1-acyl-sn-glycerol-3-phosphate acyltransferase epsilon (AGPAT5, Q9NUQ2)

## Metabolites
Arachidonyl-CoA; CDP-DG(18:1(11Z)/18:1(11Z)); CDP-DG(20:4(5Z,8Z,11Z,14Z)/20:4(5Z,8Z,11Z,14Z)); CL(20:4(5Z,8Z,11Z,14Z)/20:4(5Z,8Z,11Z,14Z)/18:1(11Z)/18:1(11Z)); Coenzyme A; Cytidine monophosphate; Cytidine triphosphate; Dihydroxyacetone phosphate; Glycerol 3-phosphate; Hydrogen Ion; LPA(20:4(5Z,8Z,11Z,14Z)/0:0); NAD; NADH; PA(20:4(5Z,8Z,11Z,14Z)/20:4(5Z,8Z,11Z,14Z)); PG(20:4(5Z,8Z,11Z,14Z)/20:4(5Z,8Z,11Z,14Z)); PGP(20:4(5Z,8Z,11Z,14Z)/20:4(5Z,8Z,11Z,14Z)); Phosphate; Pyrophosphate; Water

## References
PMID 16678169, PMID 21173190, PMID 22409430, PMID 18238778, PMID 16460752, PMID 24549054, PMID 7772607, PMID 14702039, PMID 17974005